Tyrosine metabolism in Homo sapiens
Subsystem of MALME_3M (SysBioChalmers/EnzymeConstrained_humanModels), a genome-scale metabolic model of Homo sapiens. It holds 28 reactions and 19 genes.

- formaldehyde + GSH <=> hydroxymethylglutathione in the cytosol. HMR_3935 (EC 4.4.1.22), encoded by HMGCL.
- H+ + phenylalanine => CO2 + phenethylamine in the cytosol. HMR_4681 (EC 4.1.1.28), encoded by DDC.
- H2O + O2 + phenethylamine => H+ + H2O2 + NH3 + phenylacetaldehyde in the cytosol. HMR_4682 (EC 1.4.3.4, 1.4.3.21), encoded by MAOB or MAOA.
- H2O + NAD+ + phenylacetaldehyde => 2 H+ + NADH + phenylacetate in the cytosol. HMR_4683 (EC 1.2.1.5, 1.2.1.39), encoded by ALDH3B1 or ALDH1A3. PMID 15230339.
- 2 H+ + NADPH + phenylacetate <=> H2O + NADP+ + phenylacetaldehyde in the cytosol. HMR_4686 (EC 1.2.1.5), encoded by ALDH3B1 or ALDH1A3. PMID 17379813, 18621017.
- H+ + NADPH + O2 + phenethylamine => H2O + NADP+ + tyramine in the cytosol. Formation of Tyraminium, no gene assigned. PMID 23683503.
- PAPS + tyramine => H+ + PAP + tyramine-O-sulfate in the cytosol. HMR_8535 (EC 2.8.2.1), encoded by SULT1A4 or SULT1A3.
- dopamine + PAPS => dopamine-3-O-sulfate + H+ + PAP in the cytosol. HMR_7689 (EC 2.8.2.1), encoded by SULT1A4 or SULT1A3.
- noradrenaline + PAPS => H+ + norepinephrine sulfate + PAP in the cytosol. HMR_8094, encoded by SULT1A3.
- formaldehyde + GSH + NAD+ <=> formylglutathione + H+ + NADH in the cytosol. HMR_8530 (EC 1.1.1.1), encoded by ADHFE1 or ADH5.
- 2 2-carboxy-2,3-dihydro-5,6-dihydroxyindole + O2 => 2 H2O + 2 L-dopachrome in the cytosol. HMR_8533 (EC 1.14.18.1), encoded by TYR.
- H+ + L-dopachrome => CO2 + 5,6-dihydroxyindole in the cytosol. HMR_9733, no gene assigned.
- O2 + 2 5,6-dihydroxyindole => 2 H2O + 2 indole-5,6-quinone in the cytosol. HMR_9734 (EC 1.14.18.1), encoded by TYR.
- PAPS + triiodothyronine => 3,5,3-triiodothyronine-4-sulfate + H+ + PAP in the cytosol. HMR_8534 (EC 2.8.2.1), encoded by SULT1A4 or SULT1A3.
- O2 + 2 tyrosine => 2 L-dopa in the cytosol. HMR_8541 (EC 1.14.18.1), encoded by TYR.
- 2 L-dopa + O2 => 2 H2O + 2 L-dopaquinone in the cytosol. HMR_8542 (EC 1.14.18.1), encoded by TYR.
- 3-O-methyldopa + AKG <=> glutamate + Vanilpyruvic Acid in the cytosol. Formation of Vanilpyruvic Acid from Vanilalanine (EC 2.6.1.2), encoded by GPT2.
- dopamine + PAPS => H+ + PAP + Dopamine 4-O-Sulphate in the cytosol. Dopamine 4-O-Sulfotransferase (EC 2.8.2.1), encoded by SULT1A3. PMID 23683503.
- dopamine + UDP-glucuronate => H+ + UDP + Dopamine-4-O-Glucuronide in the cytosol. Dopamine 4-O-Glucuronidation (EC 2.4.1.17), encoded by (CHPF and CHSY1) or CSGALNACT1 or CSGALNACT2. PMID 19116261.
- dopamine + UDP-glucuronate => H+ + UDP + Dopamine-3-O-Glucuronide in the cytosol. Dopamine 3-O-Glucuronidation (EC 2.4.1.17), encoded by (CHPF and CHSY1) or CSGALNACT1 or CSGALNACT2. PMID 23683503.
- 2 dopamine + O2 => 2 dopamine-O-quinone + 2 H2O in the cytosol. Tyrosinase: Dopamine Oxidation (EC 1.14.18.1), encoded by TYR. PMID 10563835.
- 3,4-dihydroxyphenylacetaldehyde + H+ + NADPH => NADP+ + 3,4-Dihydroxyphenylethanol in the cytosol. 3, 4-Dihydroxyphenylethanol:NADP+ Reductase (EC 1.1.1.2), encoded by AKR1A1. PMID 10797558.
- H2O + NAD+ + phenylacetaldehyde => 2 H+ + NADH + phenylacetate in the mitochondria. HMR_4685 (EC 1.2.1.5, 1.2.1.39), encoded by ALDH3B1 or ALDH1A3. PMID 15230339.
- 2 H+ + NADPH + phenylacetate <=> H2O + NADP+ + phenylacetaldehyde in the mitochondria. HMR_4687 (EC 1.2.1.5), encoded by ALDH3B1 or ALDH1A3. PMID 17379813, 18621017.
- leukoaminochrome + O2 => H2O2 + 2,3-Dihydro-1H-Indole-5,6-Dione in the cytosol. Leukoaminochrome Autoxidation, no gene assigned. PMID 22966478.
- H+ + NADPH + 2,3-Dihydro-1H-Indole-5,6-Dione => leukoaminochrome + NADP+ in the cytosol. Dt-Diaphorase: NADP Quinone Oxireductase, encoded by NQO1. PMID 22966478.
- H+ + NADH + 2,3-Dihydro-1H-Indole-5,6-Dione => leukoaminochrome + NAD+ in the cytosol. Dt-Diaphorase: NAD Quinone Oxireductase, encoded by NQO1. PMID 22966478.
- GSH + 2,3-Dihydro-1H-Indole-5,6-Dione <=> 4-S-Glutathionyl-5,6-Dihydroxyindoline in the cytosol. 2, 3-Dihydro-1H-Indole-5, 6-Dione Glutathione Conjugation (EC 2.5.1.18), encoded by GSTM2. PMID 24548101.

Genes: HMGCL, DDC, MAOB, MAOA, ALDH3B1, ALDH1A3, SULT1A4, SULT1A3, ADHFE1, ADH5, TYR, GPT2, CHPF, CHSY1, CSGALNACT1, CSGALNACT2, AKR1A1, NQO1, GSTM2